One subsystem of Shewanella frigidimarina NCIMB 400 (ModelSEED/ProjectNotebooks), a genome-scale metabolic model of Shewanella frigidimarina NCIMB 400: 15 reactions and 15 genes.
The model file names no subsystems; reactions are grouped by the subsystem or pathway that their identifiers have in BiGG, VMH, KEGG or MetaCyc, so a group may be only a fragment of its pathway.

- H2O + GTP => Formamidopyrimidine nucleoside triphosphate in the cytosol. GTP 7,8-8,9-dihydrolase (EC 3.5.4.16), encoded by peg_3652 or peg_3033.
- H2O + Formamidopyrimidine nucleoside triphosphate <=> Formate + 2,5-Diaminopyrimidine nucleoside triphosphate + H+ in the cytosol. Formamidopyrimidine nucleoside triphosphate 7,8-8,9-dihydrolase (EC 3.5.4.16), encoded by peg_3652 or peg_3033.
- 2,5-Diaminopyrimidine nucleoside triphosphate <=> 2,5-Diamino-6-(5'-triphosphoryl-3',4'-trihydroxy-2'-oxopentyl)- amino-4-oxopyrimidine in the cytosol. GTP 7,8-8,9-dihydrolase (EC 3.5.4.16), encoded by peg_3652 or peg_3033.
- 2,5-Diamino-6-(5'-triphosphoryl-3',4'-trihydroxy-2'-oxopentyl)- amino-4-oxopyrimidine => H2O + 7,8-Dihydroneopterin 3'-triphosphate in the cytosol. 2-Amino-4-hydroxy-6-(erythro-1,2,3-trihydroxypropyl) (EC 3.5.4.16), encoded by peg_3652 or peg_3033.
- 3 H2O + 7,8-Dihydroneopterin 3'-triphosphate => Dihydroneopterin + 3 Phosphate + 3 H+ in the cytosol. 2-Amino-4-hydroxy-6-(erythro-1,2,3-trihydroxypropyl) (EC 3.1.3.1), encoded by peg_2440 or peg_516 or peg_2439.
- Dihydroneopterin <=> Glycolaldehyde + 6-hydroxymethyl dihydropterin in the cytosol. 2-Amino-4-hydroxy-6-(D-erythro-1,2,3-trihydroxypropyl)-7,8- (EC 4.1.2.25), encoded by peg_2870.
- ATP + 6-hydroxymethyl dihydropterin <=> 2-Amino-4-hydroxy-6-hydroxymethyl-7-8-dihydropteridinediphosphate + AMP in the cytosol. ATP:2-amino-4-hydroxy-6-hydroxymethyl-7,8-dihydropteridine (EC 2.7.6.3), encoded by peg_3149 or peg_2869.
- 2-Amino-4-hydroxy-6-hydroxymethyl-7-8-dihydropteridinediphosphate + ABEE => PPi + Dihydropteroate in the cytosol. 2-Amino-4-hydroxy-6-hydroxymethyl-7,8-dihydropteridine- (EC 2.5.1.15), encoded by peg_937.
- L-Glutamate + ATP + Dihydropteroate => Phosphate + Dihydrofolate + ADP + H+ in the cytosol. 7,8-dihydropteroate:L-glutamate ligase (ADP-forming) (EC 6.3.2.12, 6.3.2.17), encoded by peg_1348.
- 6-hydroxymethyl dihydropterin + ABEE <=> H2O + Dihydropteroate in the cytosol. 2-Amino-4-hydroxy-6-hydroxymethyl-7,8-dihydropteridine:4- (EC 2.5.1.15), encoded by peg_937.
- Chorismate + L-Glutamine <=> L-Glutamate + ADC in the cytosol. chorismate:L-glutamine aminotransferase (EC 2.6.1.85), encoded by peg_2088 or peg_3171 or peg_1380.
- L-Glutamate + ATP + Tetrahydrofolate => Phosphate + ADP + THF-L-glutamate + H+ in the cytosol. Tetrahydrofolate:L-glutamate gamma-ligase (ADP-forming) (EC 6.3.2.17), encoded by peg_1348.
- ADC => Pyruvate + H+ + ABEE in the cytosol. 4-amino-4-deoxychorismate pyruvate-lyase (EC 4.1.3.38), encoded by peg_2169.
- Dihydrobiopterin + NADH + H+ <=> NAD + Tetrahydrobiopterin in the cytosol. NADH:6,7-dihydropteridine oxidoreductase (EC 1.5.1.34, 1.6.99.7), encoded by peg_1361.
- Dihydrobiopterin + NADPH + H+ <=> NADP + Tetrahydrobiopterin in the cytosol. NADPH:6,7-dihydropteridine oxidoreductase (EC 1.5.1.34), encoded by peg_1361.

Subsystem: Folate biosynthesis